One subsystem of 1262836.0 (lanl/friendlyNets), a genome-scale metabolic model of Clostridium sp. CAG:75: 15 reactions and 3 genes.
The model file names no subsystems; reactions are grouped by the subsystem or pathway that their identifiers have in BiGG, VMH, KEGG or MetaCyc, so a group may be only a fragment of its pathway.

1. ATP:cob(I)yrinic acid-a,c-diamide Cobeta-adenosyltransferase, EC 2.5.1.17
   Cob(I)yrinate diamide + ATP + H+ => Triphosphate + Adenosyl cobyrinate diamide  (cytosol)
   Genes: CCZ51710.1

2. L-Glutamate:tRNA(Glu) ligase (AMP-forming), EC 6.1.1.17, 6.1.1.24
   tRNA-Glu + ATP + L-Glutamate => L-Glutamyl-tRNA-Glu + PPi + AMP + H+  (cytosol)
   Genes: CCZ52925.1 or CCZ52925.1

3. ATP:cobinamide Cobeta-adenosyltransferase, EC 2.5.1.17
   Cobinamide + ATP + H+ => Adenosyl cobinamide + Triphosphate  (cytosol)
   Genes: CCZ51710.1

4. Adenosyl cobinamide kinase, EC 2.7.1.156
   ATP + Adenosyl cobinamide => Adenosyl cobinamide phosphate + ADP + H+  (cytosol)

5. Adenosyl cobinamide phosphate guanyltransferase, EC 2.7.7.62
   GTP + Adenosyl cobinamide phosphate => Adenosylcobinamide-GDP + PPi + H+  (cytosol)

6. Adenosylcobalamin 5'-phosphate synthase, EC 2.7.8.26
   alpha-Ribazole + Adenosylcobinamide-GDP => H+ + GMP + Calomide  (cytosol)

7. ATP:cob(I)alamin Co-beta-adenosyltransferase, EC 2.5.1.17
   Cbl + ATP => Calomide + Triphosphate  (cytosol)
   Genes: CCZ51710.1

8. 5-aminolevulinate hydro-lyase (adding 5-aminolevulinate and cyclizing; porphobilinogen-forming), EC 4.2.1.24
   2 5-Aminolevulinate => 2 H2O + H+ + Porphobilinogen  (cytosol)

9. porphobilinogen:(4-[2-carboxyethyl]-3-[carboxymethyl]pyrrol-2-yl)methyltransferase (hydrolysing), EC 2.5.1.61, 4.3.1.8
   4 Porphobilinogen + H2O => Hydroxymethylbilane + 4 NH3  (cytosol)

10. Hydroxymethylbilane hydro-lyase(cyclizing), EC 4.2.1.75
   Hydroxymethylbilane => UroporphyrinogenIII + H2O  (cytosol)

11. S-Adenosyl-L-methionine:uroporphyrin-III C-methyltransferase, EC 2.1.1.107
   2 S-Adenosyl-L-methionine + UroporphyrinogenIII => 2 S-Adenosyl-homocysteine + H+ + Precorrin 2  (cytosol)

12. S-Adenosyl-L-methionine:uroporphyrin-III C-methyltransferase, EC 1.3.1.76
   Precorrin 2 + NAD => Sirohydrochlorin + NADH + 2 H+  (cytosol)

13. S-Adenosyl-L-methionine:uroporphyrin-III C-methyltransferase, EC 4.99.1.4
   Sirohydrochlorin + Fe2+ => 2 H+ + Siroheme  (cytosol)

14. Nicotinate-nucleotide:dimethylbenzimidazole phospho-D-ribosyltransferase, EC 2.4.2.21
   Nicotinate ribonucleotide + Dimethylbenzimidazole => H+ + Niacin + alpha-Ribazole 5'-phosphate  (cytosol)

15. alpha-ribazole 5-phosphate phosphatase, EC 3.1.3.73
   alpha-Ribazole 5'-phosphate + H2O => alpha-Ribazole + Phosphate  (cytosol)
   Genes: CCZ52671.1

Subsystem: Porphyrin and chlorophyll metabolism